Pathway: Metabolic pathways - Treponema parvum (part 1 of 4)
KEGG pathway tpav01100
Organism: Treponema parvum (Prokaryotes > Bacteria > Spirochaetota > Treponema)
Derived from the reference map by orthology, which does not show that the pathway is active here.
Class: Pathway map

Fatty acid biosynthesis, elongation (module M00083, complete in this genome)
1) Acetyl-[acyl-carrier protein] + Malonyl-[acyl-carrier protein] <=> Acetoacetyl-[acp]. Acetyl-[acyl-carrier protein] + Malonyl-[acyl-carrier protein] <=> Acetoacetyl-[acp] + CO2 + Acyl-carrier protein (R04355, EC 2.3.1.179). Catalysed by 3-oxoacyl-[acyl-carrier-protein] synthase II: fabF (HRQ91_02030).
2) Acetoacetyl-[acp] <=> (3R)-3-Hydroxybutanoyl-[acyl-carrier protein]. (3R)-3-Hydroxybutanoyl-[acyl-carrier protein] + NADP+ <=> Acetoacetyl-[acp] + NADPH + H+ (R04533, EC 1.1.1.100). Catalysed by 3-oxoacyl-[acyl-carrier protein] reductase: HRQ91_01020, fabG (HRQ91_02025), fabG (HRQ91_02230).
3) (3R)-3-Hydroxybutanoyl-[acyl-carrier protein] <=> But-2-enoyl-[acyl-carrier protein]. (3R)-3-Hydroxybutanoyl-[acyl-carrier protein] <=> But-2-enoyl-[acyl-carrier protein] + H2O (R04428, EC 4.2.1.59). Catalysed by 3-hydroxyacyl-[acyl-carrier-protein] dehydratase: fabZ (HRQ91_02035).
4) But-2-enoyl-[acyl-carrier protein] <=> Butyryl-[acp]. Butyryl-[acp] + NAD+ <=> But-2-enoyl-[acyl-carrier protein] + NADH + H+ (R04429, EC 1.3.1.9). Catalysed by enoyl-[acyl-carrier protein] reductase / trans-2-enoyl-CoA reductase (NAD+): HRQ91_10585.
5) Butyryl-[acp] + Malonyl-[acyl-carrier protein] <=> 3-Oxohexanoyl-[acp]. Butyryl-[acp] + Malonyl-[acyl-carrier protein] <=> 3-Oxohexanoyl-[acp] + CO2 + Acyl-carrier protein (R04952, EC 2.3.1.179). Catalysed by 3-oxoacyl-[acyl-carrier-protein] synthase II: fabF.
6) 3-Oxohexanoyl-[acp] <=> (3R)-3-Hydroxyhexanoyl-[acyl-carrier protein]. (3R)-3-Hydroxyhexanoyl-[acyl-carrier protein] + NADP+ <=> 3-Oxohexanoyl-[acp] + NADPH + H+ (R04953, EC 1.1.1.100). Catalysed by 3-oxoacyl-[acyl-carrier protein] reductase: HRQ91_01020, fabG.
7) (3R)-3-Hydroxyhexanoyl-[acyl-carrier protein] <=> trans-Hex-2-enoyl-[acp]. (3R)-3-Hydroxyhexanoyl-[acyl-carrier protein] <=> trans-Hex-2-enoyl-[acp] + H2O (R04954, EC 4.2.1.59). Catalysed by 3-hydroxyacyl-[acyl-carrier-protein] dehydratase: fabZ.
8) trans-Hex-2-enoyl-[acp] <=> Hexanoyl-[acp]. Hexanoyl-[acp] + NAD+ <=> trans-Hex-2-enoyl-[acp] + NADH + H+ (R04955, EC 1.3.1.9). Catalysed by enoyl-[acyl-carrier protein] reductase / trans-2-enoyl-CoA reductase (NAD+): HRQ91_10585.
9) Hexanoyl-[acp] + Malonyl-[acyl-carrier protein] <=> 3-Oxooctanoyl-[acp]. Hexanoyl-[acp] + Malonyl-[acyl-carrier protein] <=> 3-Oxooctanoyl-[acp] + CO2 + Acyl-carrier protein (R04957, EC 2.3.1.179). Catalysed by 3-oxoacyl-[acyl-carrier-protein] synthase II: fabF.
10) 3-Oxooctanoyl-[acp] <=> (3R)-3-Hydroxyoctanoyl-[acyl-carrier protein]. (3R)-3-Hydroxyoctanoyl-[acyl-carrier protein] + NADP+ <=> 3-Oxooctanoyl-[acp] + NADPH + H+ (R04536, EC 1.1.1.100). Catalysed by 3-oxoacyl-[acyl-carrier protein] reductase: HRQ91_01020, fabG.
11) (3R)-3-Hydroxyoctanoyl-[acyl-carrier protein] <=> trans-Oct-2-enoyl-[acp]. (3R)-3-Hydroxyoctanoyl-[acyl-carrier protein] <=> trans-Oct-2-enoyl-[acp] + H2O (R04537, EC 4.2.1.59). Catalysed by 3-hydroxyacyl-[acyl-carrier-protein] dehydratase: fabZ.
12) trans-Oct-2-enoyl-[acp] <=> Octanoyl-[acp]. Octanoyl-[acp] + NAD+ <=> trans-Oct-2-enoyl-[acp] + NADH + H+ (R04958, EC 1.3.1.9). Catalysed by enoyl-[acyl-carrier protein] reductase / trans-2-enoyl-CoA reductase (NAD+): HRQ91_10585.
13) Octanoyl-[acp] + Malonyl-[acyl-carrier protein] <=> 3-Oxodecanoyl-[acp]. Octanoyl-[acp] + Malonyl-[acyl-carrier protein] <=> 3-Oxodecanoyl-[acp] + CO2 + Acyl-carrier protein (R04960, EC 2.3.1.179). Catalysed by 3-oxoacyl-[acyl-carrier-protein] synthase II: fabF.
14) 3-Oxodecanoyl-[acp] <=> (3R)-3-Hydroxydecanoyl-[acyl-carrier protein]. (3R)-3-Hydroxydecanoyl-[acyl-carrier protein] + NADP+ <=> 3-Oxodecanoyl-[acp] + NADPH (R04534, EC 1.1.1.100). Catalysed by 3-oxoacyl-[acyl-carrier protein] reductase: HRQ91_01020, fabG.
15) (3R)-3-Hydroxydecanoyl-[acyl-carrier protein] <=> trans-Dec-2-enoyl-[acp]. (3R)-3-Hydroxydecanoyl-[acyl-carrier protein] <=> trans-Dec-2-enoyl-[acp] + H2O (R04535, EC 4.2.1.59). Catalysed by 3-hydroxyacyl-[acyl-carrier-protein] dehydratase: fabZ.
16) trans-Dec-2-enoyl-[acp] <=> Decanoyl-[acp]. Decanoyl-[acp] + NAD+ <=> trans-Dec-2-enoyl-[acp] + NADH + H+ (R04961, EC 1.3.1.9). Catalysed by enoyl-[acyl-carrier protein] reductase / trans-2-enoyl-CoA reductase (NAD+): HRQ91_10585.
17) Decanoyl-[acp] + Malonyl-[acyl-carrier protein] <=> 3-Oxododecanoyl-[acp]. Decanoyl-[acp] + Malonyl-[acyl-carrier protein] <=> 3-Oxododecanoyl-[acp] + CO2 + Acyl-carrier protein (R04963, EC 2.3.1.179). Catalysed by 3-oxoacyl-[acyl-carrier-protein] synthase II: fabF.
18) 3-Oxododecanoyl-[acp] <=> (3R)-3-Hydroxydodecanoyl-[acyl-carrier protein]. (3R)-3-Hydroxydodecanoyl-[acyl-carrier protein] + NADP+ <=> 3-Oxododecanoyl-[acp] + NADPH + H+ (R04964, EC 1.1.1.100). Catalysed by 3-oxoacyl-[acyl-carrier protein] reductase: HRQ91_01020, fabG.
19) (3R)-3-Hydroxydodecanoyl-[acyl-carrier protein] <=> trans-Dodec-2-enoyl-[acp]. (3R)-3-Hydroxydodecanoyl-[acyl-carrier protein] <=> trans-Dodec-2-enoyl-[acp] + H2O (R04965, EC 4.2.1.59). Catalysed by 3-hydroxyacyl-[acyl-carrier-protein] dehydratase: fabZ.
20) trans-Dodec-2-enoyl-[acp] <=> Dodecanoyl-[acyl-carrier protein]. Dodecanoyl-[acyl-carrier protein] + NAD+ <=> trans-Dodec-2-enoyl-[acp] + NADH + H+ (R04724, EC 1.3.1.9). Catalysed by enoyl-[acyl-carrier protein] reductase / trans-2-enoyl-CoA reductase (NAD+): HRQ91_10585.
21) Dodecanoyl-[acyl-carrier protein] + Malonyl-[acyl-carrier protein] <=> 3-Oxotetradecanoyl-[acp]. Dodecanoyl-[acyl-carrier protein] + Malonyl-[acyl-carrier protein] <=> 3-Oxotetradecanoyl-[acp] + CO2 + Acyl-carrier protein (R04726, EC 2.3.1.179). Catalysed by 3-oxoacyl-[acyl-carrier-protein] synthase II: fabF.
22) 3-Oxotetradecanoyl-[acp] <=> (3R)-3-Hydroxytetradecanoyl-[acyl-carrier protein]. (3R)-3-Hydroxytetradecanoyl-[acyl-carrier protein] + NADP+ <=> 3-Oxotetradecanoyl-[acp] + NADPH + H+ (R04566, EC 1.1.1.100). Catalysed by 3-oxoacyl-[acyl-carrier protein] reductase: HRQ91_01020, fabG.
23) (3R)-3-Hydroxytetradecanoyl-[acyl-carrier protein] <=> trans-Tetradec-2-enoyl-[acp]. (3R)-3-Hydroxytetradecanoyl-[acyl-carrier protein] <=> trans-Tetradec-2-enoyl-[acp] + H2O (R04568, EC 4.2.1.59). Catalysed by 3-hydroxyacyl-[acyl-carrier-protein] dehydratase: fabZ.
24) trans-Tetradec-2-enoyl-[acp] <=> Tetradecanoyl-[acp]. Tetradecanoyl-[acp] + NAD+ <=> trans-Tetradec-2-enoyl-[acp] + NADH + H+ (R04966, EC 1.3.1.9). Catalysed by enoyl-[acyl-carrier protein] reductase / trans-2-enoyl-CoA reductase (NAD+): HRQ91_10585.
25) Tetradecanoyl-[acp] + Malonyl-[acyl-carrier protein] <=> 3-Oxohexadecanoyl-[acp]. Tetradecanoyl-[acp] + Malonyl-[acyl-carrier protein] <=> 3-Oxohexadecanoyl-[acp] + CO2 + Acyl-carrier protein (R04968, EC 2.3.1.179). Catalysed by 3-oxoacyl-[acyl-carrier-protein] synthase II: fabF.
26) 3-Oxohexadecanoyl-[acp] <=> (3R)-3-Hydroxypalmitoyl-[acyl-carrier protein]. (3R)-3-Hydroxypalmitoyl-[acyl-carrier protein] + NADP+ <=> 3-Oxohexadecanoyl-[acp] + NADPH + H+ (R04543, EC 1.1.1.100). Catalysed by 3-oxoacyl-[acyl-carrier protein] reductase: HRQ91_01020, fabG.
27) (3R)-3-Hydroxypalmitoyl-[acyl-carrier protein] <=> trans-Hexadec-2-enoyl-[acp]. (3R)-3-Hydroxypalmitoyl-[acyl-carrier protein] <=> trans-Hexadec-2-enoyl-[acp] + H2O (R04544, EC 4.2.1.59). Catalysed by 3-hydroxyacyl-[acyl-carrier-protein] dehydratase: fabZ.
28) trans-Hexadec-2-enoyl-[acp] <=> Hexadecanoyl-[acp]. Hexadecanoyl-[acp] + NAD+ <=> trans-Hexadec-2-enoyl-[acp] + NADH + H+ (R04969, EC 1.3.1.9). Catalysed by enoyl-[acyl-carrier protein] reductase / trans-2-enoyl-CoA reductase (NAD+): HRQ91_10585.

Valine/isoleucine biosynthesis, pyruvate => valine / 2-oxobutanoate => isoleucine (module M00019, complete in this genome)
1) Pyruvate <=> (S)-2-Acetolactate. (S)-2-Acetolactate + CO2 <=> 2 Pyruvate (R00226, EC 2.2.1.6). Catalysed by acetolactate synthase I/II/III large subunit: ilvB (HRQ91_07890), HRQ91_08710; acetolactate synthase I/III small subunit: ilvN (HRQ91_07080).
2) (S)-2-Acetolactate <=> 3-Hydroxy-3-methyl-2-oxobutanoic acid (R05071, EC 1.1.1.86). Catalysed by ketol-acid reductoisomerase: ilvC (HRQ91_09945).
3) 3-Hydroxy-3-methyl-2-oxobutanoic acid => (R)-2,3-Dihydroxy-3-methylbutanoate. (R)-2,3-Dihydroxy-3-methylbutanoate + NADP+ <=> 3-Hydroxy-3-methyl-2-oxobutanoic acid + NADPH + H+ (R04440, EC 1.1.1.86). Catalysed by ketol-acid reductoisomerase: ilvC.
* Alternative to steps 2-3: (S)-2-Acetolactate => (R)-2,3-Dihydroxy-3-methylbutanoate. (R)-2,3-Dihydroxy-3-methylbutanoate + NADP+ <=> (S)-2-Acetolactate + NADPH + H+ (R04439, EC 1.1.1.86). Catalysed by ketol-acid reductoisomerase: ilvC.
4) (R)-2,3-Dihydroxy-3-methylbutanoate <=> 3-Methyl-2-oxobutanoic acid. (R)-2,3-Dihydroxy-3-methylbutanoate <=> 3-Methyl-2-oxobutanoic acid + H2O (R04441, EC 4.2.1.9). Catalysed by dihydroxy-acid dehydratase: ilvD (HRQ91_07895).
5) 3-Methyl-2-oxobutanoic acid <=> L-Valine. L-Valine + 2-Oxoglutarate <=> 3-Methyl-2-oxobutanoic acid + L-Glutamate (R01214, EC 2.6.1.42). Catalysed by branched-chain amino acid aminotransferase: HRQ91_08600.
6) New starting compound: 2-Oxobutanoate <=> (S)-2-Aceto-2-hydroxybutanoate. Pyruvate + 2-Oxobutanoate <=> (S)-2-Aceto-2-hydroxybutanoate + CO2 (R08648, EC 2.2.1.6). Catalysed by acetolactate synthase I/II/III large subunit: ilvB, HRQ91_08710; acetolactate synthase I/III small subunit: ilvN.
7) (S)-2-Aceto-2-hydroxybutanoate <=> (R)-3-Hydroxy-3-methyl-2-oxopentanoate (R05069, EC 1.1.1.86). Catalysed by ketol-acid reductoisomerase: ilvC.
8) (R)-3-Hydroxy-3-methyl-2-oxopentanoate => (R)-2,3-Dihydroxy-3-methylpentanoate. (R)-2,3-Dihydroxy-3-methylpentanoate + NADP+ <=> (R)-3-Hydroxy-3-methyl-2-oxopentanoate + NADPH + H+ (R05068, EC 1.1.1.86). Catalysed by ketol-acid reductoisomerase: ilvC.
9) (R)-2,3-Dihydroxy-3-methylpentanoate <=> (S)-3-Methyl-2-oxopentanoic acid. (R)-2,3-Dihydroxy-3-methylpentanoate <=> (S)-3-Methyl-2-oxopentanoic acid + H2O (R05070, EC 4.2.1.9). Catalysed by dihydroxy-acid dehydratase: ilvD.
10) (S)-3-Methyl-2-oxopentanoic acid <=> L-Isoleucine. L-Isoleucine + 2-Oxoglutarate <=> (S)-3-Methyl-2-oxopentanoic acid + L-Glutamate (R02199, EC 2.6.1.42). Catalysed by branched-chain amino acid aminotransferase: HRQ91_08600.

Gluconeogenesis, oxaloacetate => fructose-6P (module M00003, complete in this genome)
1) Oxaloacetate <=> Phosphoenolpyruvate. GTP + Oxaloacetate <=> GDP + Phosphoenolpyruvate + CO2 (R00431, EC 4.1.1.32). Catalysed by phosphoenolpyruvate carboxykinase (GTP): HRQ91_10105. Alternatively: ITP + Oxaloacetate <=> IDP + Phosphoenolpyruvate + CO2 (R00726, EC 4.1.1.32). Catalysed by phosphoenolpyruvate carboxykinase (GTP): HRQ91_10105.
2) Phosphoenolpyruvate <=> 2-Phospho-D-glycerate. 2-Phospho-D-glycerate <=> Phosphoenolpyruvate + H2O (R00658, EC 4.2.1.11). Catalysed by enolase 1/2/3: eno (HRQ91_08820).
3) 2-Phospho-D-glycerate <=> 3-Phospho-D-glycerate (R01518, EC 5.4.2.11). Catalysed by 2,3-bisphosphoglycerate-dependent phosphoglycerate mutase: gpmA (HRQ91_07285).
4) 3-Phospho-D-glycerate <=> 3-Phospho-D-glyceroyl phosphate. ATP + 3-Phospho-D-glycerate <=> ADP + 3-Phospho-D-glyceroyl phosphate (R01512, EC 2.7.2.3). Catalysed by phosphoglycerate kinase: HRQ91_08455.
5) 3-Phospho-D-glyceroyl phosphate <=> D-Glyceraldehyde 3-phosphate. D-Glyceraldehyde 3-phosphate + Orthophosphate + NAD+ <=> 3-Phospho-D-glyceroyl phosphate + NADH + H+ (R01061, EC 1.2.1.12). Catalysed by glyceraldehyde 3-phosphate dehydrogenase (phosphorylating): gap (HRQ91_08495).
6) D-Glyceraldehyde 3-phosphate <=> Glycerone phosphate (R01015, EC 5.3.1.1). Catalysed by triosephosphate isomerase (TIM): HRQ91_08450.
7) Glycerone phosphate + D-Glyceraldehyde 3-phosphate <=> D-Fructose 1,6-bisphosphate. D-Fructose 1,6-bisphosphate <=> Glycerone phosphate + D-Glyceraldehyde 3-phosphate (R01068, EC 4.1.2.13). Catalysed by fructose-bisphosphate aldolase, class II: HRQ91_03235.
8) D-Fructose 1,6-bisphosphate <=> D-Fructose 6-phosphate. D-Fructose 1,6-bisphosphate + H2O <=> D-Fructose 6-phosphate + Orthophosphate (R00762, EC 3.1.3.11). Catalysed by fructose-1,6-bisphosphatase III: HRQ91_10520.

Shikimate pathway, phosphoenolpyruvate + erythrose-4P => chorismate (module M00022, complete in this genome)
1) Phosphoenolpyruvate + D-Erythrose 4-phosphate <=> 2-Dehydro-3-deoxy-D-arabino-heptonate 7-phosphate. Phosphoenolpyruvate + D-Erythrose 4-phosphate + H2O <=> 2-Dehydro-3-deoxy-D-arabino-heptonate 7-phosphate + Orthophosphate (R01826, EC 2.5.1.54). Catalysed by 3-deoxy-7-phosphoheptulonate synthase: aroF (HRQ91_07085), aroF (HRQ91_09805).
2) 2-Dehydro-3-deoxy-D-arabino-heptonate 7-phosphate <=> 3-Dehydroquinate. 2-Dehydro-3-deoxy-D-arabino-heptonate 7-phosphate <=> 3-Dehydroquinate + Orthophosphate (R03083, EC 4.2.3.4). Catalysed by 3-dehydroquinate synthase: HRQ91_04075.
3) 3-Dehydroquinate <=> 3-Dehydroshikimate. 3-Dehydroquinate <=> 3-Dehydroshikimate + H2O (R03084, EC 4.2.1.10). Catalysed by 3-dehydroquinate dehydratase / shikimate dehydrogenase: HRQ91_10205.
4) 3-Dehydroshikimate <=> Shikimate. Shikimate + NADP+ <=> 3-Dehydroshikimate + NADPH + H+ (R02413, EC 1.1.1.25). Catalysed by 3-dehydroquinate dehydratase / shikimate dehydrogenase: HRQ91_10205.
5) Shikimate <=> Shikimate 3-phosphate. ATP + Shikimate <=> ADP + Shikimate 3-phosphate (R02412, EC 2.7.1.71). Catalysed by shikimate kinase: HRQ91_00695.
6) Shikimate 3-phosphate <=> 5-O-(1-Carboxyvinyl)-3-phosphoshikimate. Phosphoenolpyruvate + Shikimate 3-phosphate <=> Orthophosphate + 5-O-(1-Carboxyvinyl)-3-phosphoshikimate (R03460, EC 2.5.1.19). Catalysed by 3-phosphoshikimate 1-carboxyvinyltransferase: aroA (HRQ91_03535).
7) 5-O-(1-Carboxyvinyl)-3-phosphoshikimate <=> Chorismate. 5-O-(1-Carboxyvinyl)-3-phosphoshikimate <=> Chorismate + Orthophosphate (R01714, EC 4.2.3.5). Catalysed by chorismate synthase: aroC (HRQ91_08740).

Citrate cycle, first carbon oxidation, oxaloacetate => 2-oxoglutarate (module M00010, complete in this genome)
1) Oxaloacetate + Acetyl-CoA <=> Citrate. Citrate + CoA <=> Acetyl-CoA + H2O + Oxaloacetate (R00351, EC 2.3.3.1). Catalysed by citrate synthase: HRQ91_08345.
2) Citrate <=> Isocitrate. Citrate <=> cis-Aconitate + H2O (R01325, EC 4.2.1.3). Catalysed by aconitate hydratase: HRQ91_08105. Then: Isocitrate <=> cis-Aconitate + H2O (R01900, EC 4.2.1.3). Catalysed by aconitate hydratase: HRQ91_08105. Alternatively: Citrate <=> Isocitrate (R01324, EC 4.2.1.3). Catalysed by aconitate hydratase: HRQ91_08105.
3) Isocitrate <=> 2-Oxoglutarate. Isocitrate + NADP+ <=> Oxalosuccinate + NADPH + H+ (R01899, EC 1.1.1.42). Catalysed by isocitrate dehydrogenase: HRQ91_08100. Then: Oxalosuccinate <=> 2-Oxoglutarate + CO2 (R00268, EC 1.1.1.42). Catalysed by isocitrate dehydrogenase: HRQ91_08100. Alternatively: Isocitrate + NADP+ <=> 2-Oxoglutarate + CO2 + NADPH + H+ (R00267, EC 1.1.1.42). Catalysed by isocitrate dehydrogenase: HRQ91_08100.

Threonine biosynthesis, aspartate => homoserine => threonine (module M00018, complete in this genome)
1) L-Aspartate <=> 4-Phospho-L-aspartate. ATP + L-Aspartate <=> ADP + 4-Phospho-L-aspartate (R00480, EC 2.7.2.4). Catalysed by aspartate kinase: HRQ91_05785; bifunctional aspartokinase / homoserine dehydrogenase 1: thrA (HRQ91_07090).
2) 4-Phospho-L-aspartate <=> L-Aspartate 4-semialdehyde. L-Aspartate 4-semialdehyde + Orthophosphate + NADP+ <=> 4-Phospho-L-aspartate + NADPH + H+ (R02291, EC 1.2.1.11). Catalysed by aspartate-semialdehyde dehydrogenase: asd (HRQ91_08760).
3) L-Aspartate 4-semialdehyde <=> L-Homoserine. L-Homoserine + NAD+ <=> L-Aspartate 4-semialdehyde + NADH + H+ (R01773, EC 1.1.1.3). Catalysed by bifunctional aspartokinase / homoserine dehydrogenase 1: thrA. Alternatively: L-Homoserine + NADP+ <=> L-Aspartate 4-semialdehyde + NADPH + H+ (R01775, EC 1.1.1.3). Catalysed by bifunctional aspartokinase / homoserine dehydrogenase 1: thrA.
4) L-Homoserine <=> O-Phospho-L-homoserine. ATP + L-Homoserine <=> ADP + O-Phospho-L-homoserine (R01771, EC 2.7.1.39). Catalysed by phosphoserine / homoserine phosphotransferase: thrH (HRQ91_08330).
5) O-Phospho-L-homoserine <=> L-Threonine. O-Phospho-L-homoserine + H2O <=> L-Threonine + Orthophosphate (R01466, EC 4.2.3.1). Catalysed by threonine synthase: HRQ91_00340, thrC (HRQ91_05300).

Ornithine biosynthesis, glutamate => ornithine (module M00028, complete in this genome)
1) L-Glutamate <=> N-Acetyl-L-glutamate. Acetyl-CoA + L-Glutamate <=> CoA + N-Acetyl-L-glutamate (R00259, EC 2.3.1.1). Catalysed by glutamate N-acetyltransferase / amino-acid N-acetyltransferase: argJ (HRQ91_09550); amino-acid N-acetyltransferase: HRQ91_11695.
2) N-Acetyl-L-glutamate <=> N-Acetyl-L-glutamate 5-phosphate. ATP + N-Acetyl-L-glutamate <=> ADP + N-Acetyl-L-glutamate 5-phosphate (R02649, EC 2.7.2.8). Catalysed by acetylglutamate kinase: argB (HRQ91_09555).
3) N-Acetyl-L-glutamate 5-phosphate <=> N-Acetyl-L-glutamate 5-semialdehyde. N-Acetyl-L-glutamate 5-semialdehyde + Orthophosphate + NADP+ <=> N-Acetyl-L-glutamate 5-phosphate + NADPH + H+ (R03443, EC 1.2.1.38). Catalysed by N-acetyl-gamma-glutamyl-phosphate reductase: HRQ91_03155.
4) N-Acetyl-L-glutamate 5-semialdehyde <=> N-Acetylornithine. N-Acetylornithine + 2-Oxoglutarate <=> N-Acetyl-L-glutamate 5-semialdehyde + L-Glutamate (R02283, EC 2.6.1.11). Catalysed by acetylornithine/N-succinyldiaminopimelate aminotransferase: HRQ91_09560.
5) N-Acetylornithine <=> L-Ornithine. N-Acetylornithine + L-Glutamate <=> L-Ornithine + N-Acetyl-L-glutamate (R02282, EC 2.3.1.35). Catalysed by glutamate N-acetyltransferase / amino-acid N-acetyltransferase: argJ.

Glucuronate degradation, glucuronate => pyruvate + glyceraldehyde-3P (module M00061, complete in this genome)
1) D-Glucuronate <=> D-Fructuronate (R01482, EC 5.3.1.12). Catalysed by glucuronate isomerase: uxaC (HRQ91_04495), uxaC (HRQ91_04940).
2) D-Fructuronate <=> D-Mannonate. D-Mannonate + NAD+ <=> D-Fructuronate + NADH + H+ (R02454, EC 1.1.1.57). Catalysed by fructuronate reductase: HRQ91_00175, HRQ91_01315.
3) D-Mannonate <=> 2-Dehydro-3-deoxy-D-gluconate. D-Mannonate <=> 2-Dehydro-3-deoxy-D-gluconate + H2O (R05606, EC 4.2.1.8). Catalysed by mannonate dehydratase: HRQ91_04970, uxuA (HRQ91_11105).
4) 2-Dehydro-3-deoxy-D-gluconate <=> 2-Dehydro-3-deoxy-6-phospho-D-gluconate. ATP + 2-Dehydro-3-deoxy-D-gluconate <=> ADP + 2-Dehydro-3-deoxy-6-phospho-D-gluconate (R01541, EC 2.7.1.45). Catalysed by 2-dehydro-3-deoxygluconokinase: HRQ91_03500, HRQ91_10765.
5) 2-Dehydro-3-deoxy-6-phospho-D-gluconate <=> Pyruvate + D-Glyceraldehyde 3-phosphate. 2-Dehydro-3-deoxy-6-phospho-D-gluconate <=> D-Glyceraldehyde 3-phosphate + Pyruvate (R05605, EC 4.1.2.14). Catalysed by 2-dehydro-3-deoxyphosphogluconate aldolase / (4S)-4-hydroxy-2-oxoglutarate aldolase: HRQ91_02700, eda (HRQ91_03900), eda (HRQ91_09820).

Galacturonate degradation, bacteria, galacturonate => pyruvate + glyceraldehyde-3P (module M00631, complete in this genome)
1) D-Galacturonate <=> D-Tagaturonate (R01983, EC 5.3.1.12). Catalysed by glucuronate isomerase: uxaC.
2) D-Tagaturonate <=> D-Altronate. D-Altronate + NAD+ <=> D-Tagaturonate + NADH + H+ (R02555, EC 1.1.1.58). Catalysed by tagaturonate reductase: HRQ91_10325.
3) D-Altronate <=> 2-Dehydro-3-deoxy-D-gluconate. D-Altronate <=> 2-Dehydro-3-deoxy-D-gluconate + H2O (R01540, EC 4.2.1.7). Catalysed by altronate hydrolase: HRQ91_10320.
4) 2-Dehydro-3-deoxy-D-gluconate <=> 2-Dehydro-3-deoxy-6-phospho-D-gluconate. Reaction R01541 (HRQ91_03500, HRQ91_10765), as in step 4 of module M00061.
5) 2-Dehydro-3-deoxy-6-phospho-D-gluconate <=> Pyruvate + D-Glyceraldehyde 3-phosphate. Reaction R05605 (HRQ91_02700, eda), as in step 5 of module M00061.

C1-unit interconversion, prokaryotes (module M00140, complete in this genome)
1) Tetrahydrofolate <=> 5,10-Methylenetetrahydrofolate. 5,10-Methylenetetrahydrofolate + Glycine + H2O <=> Tetrahydrofolate + L-Serine (R00945, EC 2.1.2.1). Catalysed by glycine hydroxymethyltransferase: HRQ91_09825.
2) 5,10-Methylenetetrahydrofolate <=> 5,10-Methenyltetrahydrofolate. 5,10-Methylenetetrahydrofolate + NADP+ <=> 5,10-Methenyltetrahydrofolate + NADPH (R01220, EC 1.5.1.5). Catalysed by methylenetetrahydrofolate dehydrogenase (NADP+) / methenyltetrahydrofolate cyclohydrolase: HRQ91_09410.
3) 5,10-Methenyltetrahydrofolate <=> 10-Formyltetrahydrofolate. 5,10-Methenyltetrahydrofolate + H2O <=> 10-Formyltetrahydrofolate + H+ (R01655, EC 3.5.4.9). Catalysed by methylenetetrahydrofolate dehydrogenase (NADP+) / methenyltetrahydrofolate cyclohydrolase: HRQ91_09410.
4) 10-Formyltetrahydrofolate <=> Tetrahydrofolate. Tetrahydrofolate + Formate + ATP <=> ADP + Orthophosphate + 10-Formyltetrahydrofolate (R00943, EC 6.3.4.3). Catalysed by formate--tetrahydrofolate ligase: HRQ91_08335.

Leucine biosynthesis, 2-oxoisovalerate => 2-oxoisocaproate (module M00432, complete in this genome)
1) 3-Methyl-2-oxobutanoic acid + Acetyl-CoA <=> alpha-Isopropylmalate. alpha-Isopropylmalate + CoA <=> Acetyl-CoA + 3-Methyl-2-oxobutanoic acid + H2O (R01213, EC 2.3.3.13). Catalysed by 2-isopropylmalate synthase: leuA (HRQ91_03440), HRQ91_03490.
2) alpha-Isopropylmalate => (2R,3S)-3-Isopropylmalate. alpha-Isopropylmalate <=> 2-Isopropylmaleate + H2O (R03968, EC 4.2.1.33). Catalysed by 3-isopropylmalate/(R)-2-methylmalate dehydratase large subunit: HRQ91_06100; 3-isopropylmalate/(R)-2-methylmalate dehydratase small subunit: HRQ91_06105. Then: (2R,3S)-3-Isopropylmalate <=> 2-Isopropylmaleate + H2O (R04001, EC 4.2.1.33). Catalysed by 3-isopropylmalate/(R)-2-methylmalate dehydratase large subunit: HRQ91_06100; 3-isopropylmalate/(R)-2-methylmalate dehydratase small subunit: HRQ91_06105.
3) (2R,3S)-3-Isopropylmalate <=> 4-Methyl-2-oxopentanoate. (2R,3S)-3-Isopropylmalate + NAD+ <=> (2S)-2-Isopropyl-3-oxosuccinate + NADH + H+ (R04426, EC 1.1.1.85). Catalysed by 3-isopropylmalate dehydrogenase: leuB (HRQ91_03495). Then: 4-Methyl-2-oxopentanoate + CO2 <=> (2S)-2-Isopropyl-3-oxosuccinate (R01652). Non-enzymatic.

dTDP-L-Rha biosynthesis, Glc-1P => dTDP-L-Rha (module M00793, complete in this genome)
1) D-Glucose 1-phosphate <=> dTDP-glucose. dTTP + D-Glucose 1-phosphate <=> Diphosphate + dTDP-glucose (R02328, EC 2.7.7.24). Catalysed by glucose-1-phosphate thymidylyltransferase: rfbA (HRQ91_08650).
2) dTDP-glucose <=> dTDP-4-oxo-6-deoxy-D-glucose. dTDP-glucose <=> dTDP-4-oxo-6-deoxy-D-glucose + H2O (R06513, EC 4.2.1.46). Catalysed by dTDP-glucose 4,6-dehydratase: rfbB (HRQ91_08640).
3) dTDP-4-oxo-6-deoxy-D-glucose <=> dTDP-4-dehydro-beta-L-rhamnose (R06514, EC 5.1.3.13). Catalysed by dTDP-4-dehydrorhamnose 3,5-epimerase: rfbC (HRQ91_08645).
4) dTDP-4-dehydro-beta-L-rhamnose <=> dTDP-L-rhamnose. dTDP-L-rhamnose + NADP+ <=> dTDP-4-dehydro-beta-L-rhamnose + NADPH + H+ (R02777, EC 1.1.1.133). Catalysed by dTDP-4-dehydrorhamnose reductase: rfbD (HRQ91_08635).

Serine biosynthesis, glycerate-3P => serine (module M00020, complete in this genome)
1) 3-Phospho-D-glycerate <=> 3-Phosphonooxypyruvate. 3-Phospho-D-glycerate + NAD+ <=> 3-Phosphonooxypyruvate + NADH + H+ (R01513, EC 1.1.1.95). Catalysed by D-3-phosphoglycerate dehydrogenase / 2-oxoglutarate reductase: HRQ91_00390.
2) 3-Phosphonooxypyruvate <=> O-Phospho-L-serine. O-Phospho-L-serine + 2-Oxoglutarate <=> 3-Phosphonooxypyruvate + L-Glutamate (R04173, EC 2.6.1.52). Catalysed by phosphoserine aminotransferase: serC (HRQ91_00385).
3) O-Phospho-L-serine <=> L-Serine. O-Phospho-L-serine + H2O <=> L-Serine + Orthophosphate (R00582, EC 3.1.3.3). Catalysed by phosphoserine / homoserine phosphotransferase: thrH.

Proline biosynthesis, glutamate => proline (module M00015, complete in this genome)
1) L-Glutamate <=> L-Glutamyl 5-phosphate. ATP + L-Glutamate <=> ADP + L-Glutamyl 5-phosphate (R00239, EC 2.7.2.11). Catalysed by glutamate 5-kinase: proB (HRQ91_00820).
2) L-Glutamyl 5-phosphate <=> L-Glutamate 5-semialdehyde. L-Glutamate 5-semialdehyde + Orthophosphate + NADP+ <=> L-Glutamyl 5-phosphate + NADPH + H+ (R03313, EC 1.2.1.41). Catalysed by glutamate-5-semialdehyde dehydrogenase: HRQ91_00825.
3) L-Glutamate 5-semialdehyde <=> (S)-1-Pyrroline-5-carboxylate. L-Glutamate 5-semialdehyde <=> (S)-1-Pyrroline-5-carboxylate + H2O (R03314). Non-enzymatic.
4) (S)-1-Pyrroline-5-carboxylate <=> L-Proline. L-Proline + NADP+ <=> (S)-1-Pyrroline-5-carboxylate + NADPH + H+ (R01251, EC 1.5.1.2). Catalysed by pyrroline-5-carboxylate reductase: proC (HRQ91_00815).

Arginine biosynthesis, ornithine => arginine (module M00844, complete in this genome)
1) Carbamoyl phosphate + L-Ornithine <=> L-Citrulline. Carbamoyl phosphate + L-Ornithine <=> Orthophosphate + L-Citrulline (R01398, EC 2.1.3.3). Catalysed by ornithine carbamoyltransferase: argF (HRQ91_06740).
2) L-Citrulline + L-Aspartate <=> N-(L-Arginino)succinate. ATP + L-Citrulline + L-Aspartate <=> AMP + Diphosphate + N-(L-Arginino)succinate (R01954, EC 6.3.4.5). Catalysed by argininosuccinate synthase: HRQ91_03135.
3) N-(L-Arginino)succinate <=> L-Arginine + Fumarate. N-(L-Arginino)succinate <=> Fumarate + L-Arginine (R01086, EC 4.3.2.1). Catalysed by argininosuccinate lyase: argH (HRQ91_07875).

Glycogen biosynthesis, glucose-1P => glycogen/starch (module M00854, complete in this genome)
1) D-Glucose 1-phosphate <=> UDP-glucose. Reaction R00289. No gene is listed for this step.
2) UDP-glucose <=> Amylose. Reaction R00292. No gene is listed for this step.
3) From the substrate of step 1: D-Glucose 1-phosphate <=> ADP-glucose. ATP + D-Glucose 1-phosphate <=> Diphosphate + ADP-glucose (R00948, EC 2.7.7.27). Catalysed by glucose-1-phosphate adenylyltransferase: HRQ91_05170.
4) ADP-glucose <=> Amylose. ADP-glucose + Amylose <=> ADP + Amylose (R02421, EC 2.4.1.21). Catalysed by starch synthase: glgA (HRQ91_05505).
5) Amylose <=> Starch (R02110, EC 2.4.1.18). Catalysed by 1,4-alpha-glucan branching enzyme: HRQ91_05015.

GDP-Man biosynthesis, Man => GDP-Man (module M01015, complete in this genome)
1) D-Mannose <=> D-Mannose 6-phosphate. ATP + D-Mannose <=> ADP + D-Mannose 6-phosphate (R01326, EC 2.7.1.1). Catalysed by hexokinase: HRQ91_04050.
2) D-Mannose 6-phosphate <=> D-Mannose 1-phosphate (R01818, EC 5.4.2.8). Catalysed by phosphomannomutase: HRQ91_00300.
3) D-Mannose 1-phosphate <=> GDP-mannose. GTP + D-Mannose 1-phosphate <=> Diphosphate + GDP-mannose (R00885, EC 2.7.7.13). Catalysed by mannose-1-phosphate guanylyltransferase: HRQ91_05490.

Cysteine biosynthesis, serine => cysteine (module M00021, complete in this genome)
1) L-Serine <=> O-Acetyl-L-serine. L-Serine + Acetyl-CoA <=> O-Acetyl-L-serine + CoA (R00586, EC 2.3.1.30). Catalysed by serine O-acetyltransferase: HRQ91_01470.
2) O-Acetyl-L-serine + Hydrogen sulfide <=> L-Cysteine. O-Acetyl-L-serine + Hydrogen sulfide <=> L-Cysteine + Acetate (R00897, EC 2.5.1.47). Catalysed by cysteine synthase: cysK (HRQ91_06990).

Phosphate acetyltransferase-acetate kinase pathway, acetyl-CoA => acetate (module M00579, complete in this genome)
1) Acetyl-CoA <=> Acetyl phosphate. Acetyl-CoA + Orthophosphate <=> CoA + Acetyl phosphate (R00230, EC 2.3.1.8). Catalysed by phosphate acetyltransferase: pta (HRQ91_03845).
2) Acetyl phosphate <=> Acetate. ATP + Acetate <=> ADP + Acetyl phosphate (R00315, EC 2.7.2.1). Catalysed by acetate kinase: HRQ91_09995.

De novo purine biosynthesis, PRPP + glutamine => IMP (module M00048, partly present)
1) 5-Phospho-alpha-D-ribose 1-diphosphate + L-Glutamine <=> 5-Phosphoribosylamine. 5-Phosphoribosylamine + Diphosphate + L-Glutamate <=> L-Glutamine + 5-Phospho-alpha-D-ribose 1-diphosphate + H2O (R01072, EC 2.4.2.14). Catalysed by amidophosphoribosyltransferase: HRQ91_08840.
2) 5-Phosphoribosylamine <=> 5'-Phosphoribosylglycinamide. ATP + 5-Phosphoribosylamine + Glycine <=> ADP + Orthophosphate + 5'-Phosphoribosylglycinamide (R04144, EC 6.3.4.13). Catalysed by phosphoribosylamine---glycine ligase: purD (HRQ91_10700).
3) 5'-Phosphoribosylglycinamide <=> 5'-Phosphoribosyl-N-formylglycinamide. 10-Formyltetrahydrofolate + 5'-Phosphoribosylglycinamide <=> Tetrahydrofolate + 5'-Phosphoribosyl-N-formylglycinamide (R04325, EC 2.1.2.2). Catalysed by phosphoribosylglycinamide formyltransferase 1: HRQ91_08830.
4) 5'-Phosphoribosyl-N-formylglycinamide <=> 2-(Formamido)-N1-(5'-phosphoribosyl)acetamidine. ATP + 5'-Phosphoribosyl-N-formylglycinamide + L-Glutamine + H2O <=> ADP + Orthophosphate + 2-(Formamido)-N1-(5'-phosphoribosyl)acetamidine + L-Glutamate (R04463, EC 6.3.5.3). Catalysed by phosphoribosylformylglycinamidine synthase: HRQ91_00280.
5) 2-(Formamido)-N1-(5'-phosphoribosyl)acetamidine <=> Aminoimidazole ribotide. ATP + 2-(Formamido)-N1-(5'-phosphoribosyl)acetamidine <=> ADP + Orthophosphate + Aminoimidazole ribotide (R04208, EC 6.3.3.1). Catalysed by phosphoribosylformylglycinamidine cyclo-ligase: HRQ91_08835.
6) Aminoimidazole ribotide <=> 5-Carboxyamino-1-(5-phospho-D-ribosyl)imidazole. Reaction R07404. No gene is listed for this step.
7) 5-Carboxyamino-1-(5-phospho-D-ribosyl)imidazole <=> 1-(5-Phospho-D-ribosyl)-5-amino-4-imidazolecarboxylate (R07405, EC 5.4.99.18). Catalysed by 5-(carboxyamino)imidazole ribonucleotide mutase: purE (HRQ91_08845).
8) 1-(5-Phospho-D-ribosyl)-5-amino-4-imidazolecarboxylate <=> 1-(5'-Phosphoribosyl)-5-amino-4-(N-succinocarboxamide)-imidazole. ATP + 1-(5-Phospho-D-ribosyl)-5-amino-4-imidazolecarboxylate + L-Aspartate <=> ADP + Orthophosphate + 1-(5'-Phosphoribosyl)-5-amino-4-(N-succinocarboxamide)-imidazole (R04591, EC 6.3.2.6). Catalysed by phosphoribosylaminoimidazole-succinocarboxamide synthase: HRQ91_09505.
9) 1-(5'-Phosphoribosyl)-5-amino-4-(N-succinocarboxamide)-imidazole <=> 1-(5'-Phosphoribosyl)-5-amino-4-imidazolecarboxamide. 1-(5'-Phosphoribosyl)-5-amino-4-(N-succinocarboxamide)-imidazole <=> Fumarate + 1-(5'-Phosphoribosyl)-5-amino-4-imidazolecarboxamide (R04559, EC 4.3.2.2). Catalysed by adenylosuccinate lyase: HRQ91_02175.
10) 1-(5'-Phosphoribosyl)-5-amino-4-imidazolecarboxamide <=> 1-(5'-Phosphoribosyl)-5-formamido-4-imidazolecarboxamide. 10-Formyltetrahydrofolate + 1-(5'-Phosphoribosyl)-5-amino-4-imidazolecarboxamide <=> Tetrahydrofolate + 1-(5'-Phosphoribosyl)-5-formamido-4-imidazolecarboxamide (R04560, EC 2.1.2.3). Catalysed by phosphoribosylaminoimidazolecarboxamide formyltransferase / IMP cyclohydrolase: purH (HRQ91_00490).
11) 1-(5'-Phosphoribosyl)-5-formamido-4-imidazolecarboxamide <=> IMP. IMP + H2O <=> 1-(5'-Phosphoribosyl)-5-formamido-4-imidazolecarboxamide (R01127, EC 3.5.4.10). Catalysed by phosphoribosylaminoimidazolecarboxamide formyltransferase / IMP cyclohydrolase: purH.

Reductive pentose phosphate cycle (Calvin cycle) (module M00165, partly present)
1) CO2 + D-Ribulose 1,5-bisphosphate <=> 3-Phospho-D-glycerate. Reaction R00024. No gene is listed for this step.
2) 3-Phospho-D-glycerate <=> 3-Phospho-D-glyceroyl phosphate. Reaction R01512 (HRQ91_08455), as in step 4 of module M00003.
3) 3-Phospho-D-glyceroyl phosphate <=> D-Glyceraldehyde 3-phosphate. Reaction R01061 (gap), as in step 5 of module M00003.
4) D-Glyceraldehyde 3-phosphate <=> Glycerone phosphate. Reaction R01015 (HRQ91_08450), as in step 6 of module M00003.
5) D-Glyceraldehyde 3-phosphate + Glycerone phosphate <=> D-Fructose 1,6-bisphosphate. Reaction R01068 (HRQ91_03235), as in step 7 of module M00003.
6) D-Fructose 1,6-bisphosphate <=> D-Fructose 6-phosphate. Reaction R00762 (HRQ91_10520), as in step 8 of module M00003.
7) D-Fructose 6-phosphate + D-Glyceraldehyde 3-phosphate <=> D-Erythrose 4-phosphate + D-Xylulose 5-phosphate (R01067, EC 2.2.1.1). Catalysed by transketolase: tkt (HRQ91_01745), HRQ91_01955, HRQ91_01960, HRQ91_05975, HRQ91_05980, HRQ91_08690, HRQ91_08695.
